Pathway: O-Antigen nucleotide sugar biosynthesis - Streptococcus agalactiae 2603 (serotype V)
KEGG pathway sag00541
Organism: Streptococcus agalactiae 2603 (serotype V) (Prokaryotes > Bacteria > Bacilli > Streptococcus)
The steps and any description are KEGG's general ones. This genome's genes are matched to them by orthology.
Class: Metabolism > Glycan biosynthesis and metabolism

[dTDP-L-Rha biosynthesis, Glc-1P => dTDP-L-Rha (module M00793, complete in this genome)]
1) D-Glucose 1-phosphate => dTDP-glucose. dTTP + D-Glucose 1-phosphate <=> Diphosphate + dTDP-glucose (R02328, EC 2.7.7.24). Catalysed by glucose-1-phosphate thymidylyltransferase: rfbA (SAG1200).
2) dTDP-glucose => dTDP-4-oxo-6-deoxy-D-glucose. dTDP-glucose <=> dTDP-4-oxo-6-deoxy-D-glucose + H2O (R06513, EC 4.2.1.46). Catalysed by dTDP-glucose 4,6-dehydratase: rfbB (SAG1198).
3) dTDP-4-oxo-6-deoxy-D-glucose <=> dTDP-4-dehydro-beta-L-rhamnose (R06514, EC 5.1.3.13). Catalysed by dTDP-4-dehydrorhamnose 3,5-epimerase: SAG1199.
4) dTDP-4-dehydro-beta-L-rhamnose => dTDP-L-rhamnose. dTDP-L-rhamnose + NADP+ <=> dTDP-4-dehydro-beta-L-rhamnose + NADPH + H+ (R02777, EC 1.1.1.133). Catalysed by dTDP-4-dehydrorhamnose reductase: rfbD (SAG1424).

[CMP-Neu5Ac biosynthesis, bacteria, UDP-GlcNAc => CMP-Neu5Ac (module M00922, complete in this genome)]
1) UDP-N-acetyl-alpha-D-glucosamine => N-Acetyl-D-mannosamine. UDP-N-acetyl-alpha-D-glucosamine + H2O <=> N-Acetyl-D-mannosamine + UDP (R00414, EC 3.2.1.183). Catalysed by UDP-N-acetylglucosamine 2-epimerase (hydrolysing): neuC (SAG1160).
2) N-Acetyl-D-mannosamine => N-Acetylneuraminate. N-Acetylneuraminate + Orthophosphate <=> N-Acetyl-D-mannosamine + Phosphoenolpyruvate + H2O (R01804, EC 2.5.1.56). Catalysed by N-acetylneuraminate synthase: neuB (SAG1161).
3) N-Acetylneuraminate <=> CMP-N-acetylneuraminate. CTP + N-Acetylneuraminate <=> Diphosphate + CMP-N-acetylneuraminate (R01117, EC 2.7.7.43). Catalysed by N-acylneuraminate cytidylyltransferase: neuA (SAG1158).

[Further reactions]
* N-Acetyl-D-mannosamine 6-phosphate <=> N-Acetylneuraminate 9-phosphate. N-Acetylneuraminate 9-phosphate + Orthophosphate <=> N-Acetyl-D-mannosamine 6-phosphate + Phosphoenolpyruvate + H2O (R04435, EC 2.5.1.56). Catalysed by N-acetylneuraminate synthase: neuB.
* N-Glycoloyl-neuraminate <=> CMP-N-glycoloylneuraminate. CTP + N-Glycoloyl-neuraminate <=> Diphosphate + CMP-N-glycoloylneuraminate (R04215, EC 2.7.7.43). Catalysed by N-acylneuraminate cytidylyltransferase: neuA.
* D-Glucose 1-phosphate <=> UDP-glucose. UTP + D-Glucose 1-phosphate <=> Diphosphate + UDP-glucose (R00289, EC 2.7.7.9). Catalysed by UTP--glucose-1-phosphate uridylyltransferase: galU (SAG0406).
* N-Acetyl-alpha-D-glucosamine 1-phosphate => UDP-N-acetyl-alpha-D-glucosamine. UTP + N-Acetyl-alpha-D-glucosamine 1-phosphate <=> Diphosphate + UDP-N-acetyl-alpha-D-glucosamine (R00416, EC 2.7.7.23). Catalysed by bifunctional UDP-N-acetylglucosamine pyrophosphorylase / glucosamine-1-phosphate N-acetyltransferase: glmU (SAG1538).

[Other genes on the map]
* galE (SAG1923): UDP-glucose 4-epimerase [K01784; EC 5.1.3.2]
* manA (SAG1688): mannose-6-phosphate isomerase, class I [K01809; EC 5.3.1.8]
* SAG0493: phosphoglucomutase/phosphomannomutase family protein [K01835, K01840; EC 5.4.2.2, 5.4.2.8]

[Modules complete in this genome]
* dTDP-L-Rha biosynthesis, Glc-1P => dTDP-L-Rha (M00793)
* CMP-Neu5Ac biosynthesis, bacteria, UDP-GlcNAc => CMP-Neu5Ac (M00922)
